Transport [c, er] in Saccharomyces cerevisiae S288C
Subsystem of tarmod3 (hongzhonglu/AlphaGEM), a genome-scale metabolic model of Saccharomyces cerevisiae S288C. It holds 29 reactions and 18 genes.

1. 1D-myo-inositol 1-phosphate transport
   1D-myo-inositol 1-phosphate [er] <=> 1D-myo-inositol 1-phosphate [cytosol]
   MetaNetX MNXR101573

2. ADP transport
   ADP [cytosol] <=> ADP [er]
   MetaNetX MNXR95484

3. ATP transport
   ATP [cytosol] <=> ATP [er]
   MetaNetX MNXR96140

4. CO2 transport
   CO2 [cytosol] <=> CO2 [er]
   MetaNetX MNXR96810

5. coenzyme A transport
   CoA [cytosol] <=> CoA [er]
   MetaNetX MNXR96815

6. dolichol phosphate transport
   dolichyl phosphate [cytosol] <=> dolichyl phosphate [er]

7. ergosta-5,6,22,24,(28)-tetraen-3beta-ol transport
   ergosta-5,7,22,24(28)-tetraen-3beta-ol [cytosol] <=> ergosta-5,7,22,24(28)-tetraen-3beta-ol [er]
   MetaNetX MNXR97951

8. ergosterol transport
   ergosterol [er] <=> ergosterol [cytosol]
   MetaNetX MNXR97950

9. H+ diffusion
   H+ [cytosol] <=> H+ [er]
   MetaNetX MNXR100765

10. hexacosanoyl-CoA transport
   hexacosanoyl-CoA [cytosol] <=> hexacosanoyl-CoA [er]
   MetaNetX MNXR124347

11. L-serine transport
   L-serine [cytosol] <=> L-serine [er]
   Genes: Q9HDV2 or Q9P5N2 or Q9P5N4 or Q9P768 or Q9URZ4 or O60170 or Q9P6J5 or Q9US40 or P40901 or O59813 or O60170 or O74537 or O74537 or Q92367 or O60113 or Q9US40 or Q92367 or O74537 or Q09887 or O60113 or Q9UT18
   MetaNetX MNXR104354

12. mannan transport
   mannan [cytosol] <=> mannan [er]
   MetaNetX MNXR101396

13. NADP(+) transport
   NADP(+) [cytosol] <=> NADP(+) [er]
   MetaNetX MNXR101896

14. NADPH transport
   NADPH [cytosol] <=> NADPH [er]
   MetaNetX MNXR101894

15. O2 transport
   oxygen [cytosol] <=> oxygen [er]
   MetaNetX MNXR102090

16. palmitoyl-CoA transport
   palmitoyl-CoA [cytosol] <=> palmitoyl-CoA [er]
   MetaNetX MNXR103046

17. squalene transport
   squalene [cytosol] <=> squalene [er]
   MetaNetX MNXR104530

18. squalene-2,3-epoxide transport
   (S)-2,3-epoxysqualene [er] <=> (S)-2,3-epoxysqualene [cytosol]
   MetaNetX MNXR104505

19. tetracosanoyl-CoA transport
   tetracosanoyl-CoA [cytosol] <=> tetracosanoyl-CoA [er]
   MetaNetX MNXR137463

20. long-chain base transport
   long-chain base backbone [er] => long-chain base backbone [cytosol]
   Note: pseudo-reaction part of the SLIMEr formalism (PR #112); units in mg/gDWh

21. long-chain base phosphate transport
   long-chain base phosphate backbone [er] => long-chain base phosphate backbone [cytosol]
   Note: pseudo-reaction part of the SLIMEr formalism (PR #112); units in mg/gDWh

22. Manganese-transporting ATPase 1 (EC 3.6.3.-)
   ATP [cytosol] + H2O [cytosol] + Mn(2+) [cytosol] <=> ADP [cytosol] + H+ [cytosol] + phosphate [cytosol] + Mn(2+) [er]
   Genes: O14072
   Note: added after new annotation (PR #142)

23. Zinc transporter YKE4
   Zn(2+) [cytosol] <=> Zn(2+) [er]
   Genes: Q9UT11
   Note: added after new annotation (PR #142)

24. Putative sulfate transporter YPR003C
   sulphate [cytosol] <=> sulphate [er]
   Genes: O59782
   Note: added after new annotation (PR #142)

25. acetate transport
   acetate [cytosol] <=> acetate [er]
   MetaNetX MNXR95431
   Note: added after Gapfilling (PR #185); rhea:27814; unknown transporter

26. O-phosphoethanolamine transport
   H+ [cytosol] + O-phosphoethanolamine [cytosol] <=> H+ [er] + O-phosphoethanolamine [er]
   MetaNetX MNXR135002
   Note: added after Gapfilling (PR #185); seed:rxn05716; unknown transporter

27. UMP transport
   UMP [cytosol] <=> UMP [er]
   MetaNetX MNXR105127
   Note: added after Gapfilling (PR #185); rhea:27926; unknown transporter

28. glutathione transport
   glutathione [cytosol] <=> glutathione [er]
   MetaNetX MNXR100449
   Note: added after Gapfilling (PR #185); seed:rxn08677; unknown transporter

29. UDP-D-glucose transport
   UDP-D-glucose [cytosol] <=> UDP-D-glucose [er]
   MetaNetX MNXR105071
   Note: added after Gapfilling (PR #185); seed:rxn09353; unknown transporter

Genes: Q9HDV2, Q9P5N2, Q9P5N4, Q9P768, Q9URZ4, O60170, Q9P6J5, Q9US40, P40901, O59813, O74537, Q92367, O60113, Q09887, Q9UT18, O14072, Q9UT11, O59782